Gut microbiome atlas model msp_1168: Citrate cycle (TCA cycle)
Organism: Peptoniphilus harei (metagenomic species pangenome msp_1168)
3 reactions.
The model file names no subsystems; reactions are grouped by the subsystem or pathway that their identifiers have in BiGG, VMH, KEGG or MetaCyc, so a group may be only a fragment of its pathway.

1. Pyruvate:carbon-dioxide ligase (ADP-forming) (rxn00250), EC 6.4.1.1
   ATP + Pyruvate + H2CO3 <=> ADP + Phosphate + Oxaloacetate + H+  (cytosol)

2. Succinate:ubiquinone oxidoreductase (rxn06109), EC 1.3.5.1
   Succinate + Q <=> Fumarate + QH2  (cytosol)

3. 2-oxoglutarate:ferredoxin oxidoreductase (decarboxylating) (rxn14048), EC 1.2.7.3
   CoA + 2-Oxoglutarate + 2 Oxidizedferredoxin => CO2 + 2 H+ + Succinyl-CoA + 2 Reducedferredoxin  (cytosol)